Path2Models BMID000000141241: Chloroalkane and chloroalkene degradation
Organism: Deinococcus radiodurans (strain ATCC 13939 / DSM 20539 / JCM 16871 / LMG 4051 / NBRC 15346 / NCIMB 9279 / R1 / VKM B-1422)
5 reactions and 3 genes.
The model assigns no subsystems; reactions are grouped by the KEGG pathway of their KEGG reaction, so a group may be only a fragment of its pathway. Arrows are two-way because the pipeline did not curate directions.

1. R05237, EC 1.2.1.3
   H2O + trans-3-Chloroallyl aldehyde ⇌ 2 H(+) + 3-chloroacrylate  (intracellular)
   Genes: DR_A0126 or DR_A0348

2. R05238, EC 1.2.1.3
   H2O + cis-3-Chloroallyl aldehyde ⇌ 2 H(+) + cis-3-Chloroacrylic acid  (intracellular)
   Genes: DR_A0126 or DR_A0348

3. Chloroacetaldehyde:NAD+ oxidoreductase, EC 1.2.1.-, 1.2.1.3
   2 H(+) + NADH(2-) + chloroacetate ⇌ chloroacetaldehyde + H2O + NAD(+)  (intracellular)
   Genes: DR_A0126 or DR_A0348

4. toluene dioxygenase, EC 1.14.12.11
   4 H(+) + 3 Cl(-) + glyoxylate + NAD(+) ⇌ H(+) + NADH(2-) + trichloroethene + H2O + dioxygen  (intracellular)
   Genes: DR_1950

5. toluene dioxygenase, EC 1.14.12.11
   5 H(+) + 2 formate + 3 Cl(-) + NAD(+) ⇌ H(+) + NADH(2-) + trichloroethene + 2 H2O + dioxygen  (intracellular)
   Genes: DR_1950